filtered-Reactions.tbl (DriesClose/Validation-PaRMMoSaHN): Rubisco shunt
Organism: an organism or community that the file does not name
12 reactions and 5 genes.

- 2-Phospho-D-glycerate <=> H2O + Phosphoenolpyruvate in the cytosol. 2-phospho-D-glycerate hydro-lyase (phosphoenolpyruvate-forming) (EC 4.2.1.11), encoded by KMAKEL_01770 or KMAKEL_20325.
- H+ + ADP + Phosphoenolpyruvate => Pyruvate + ATP in the cytosol. ATP:pyruvate 2-O-phosphotransferase (EC 2.7.1.40), encoded by KMAKEL_13510.
- H+ + Phosphoenolpyruvate + GDP => Pyruvate + GTP in the cytosol. GTP:pyruvate 2-O-phosphotransferase (EC 2.7.1.40), encoded by KMAKEL_13510.
- H+ + Phosphoenolpyruvate + CDP => Pyruvate + CTP in the cytosol. CTP:pyruvate 2-O-phosphotransferase (EC 2.7.1.40), encoded by KMAKEL_13510.
- H+ + UDP + Phosphoenolpyruvate => Pyruvate + UTP in the cytosol. UTP:pyruvate 2-O-phosphotransferase (EC 2.7.1.40), encoded by KMAKEL_13510.
- H+ + Phosphoenolpyruvate + IDP => Pyruvate + ITP in the cytosol. ITP:pyruvate 2-O-phosphotransferase (EC 2.7.1.40), encoded by KMAKEL_13510.
- H+ + Phosphoenolpyruvate + dADP => Pyruvate + dATP in the cytosol. dATP:pyruvate 2-O-phosphotransferase (EC 2.7.1.40), encoded by KMAKEL_13510.
- H+ + Phosphoenolpyruvate + dGDP => Pyruvate + dGTP in the cytosol. dGTP:pyruvate 2-O-phosphotransferase (EC 2.7.1.40), encoded by KMAKEL_13510.
- H+ + Phosphoenolpyruvate + NDP => Pyruvate + NTP in the cytosol. NTP:pyruvate O2-phosphotransferase (EC 2.7.1.40), encoded by KMAKEL_13510.
- 2-Phospho-D-glycerate <=> 3-Phosphoglycerate in the cytosol. 2-Phospho-D-glycerate 2,3-phosphomutase (EC 5.4.2.12), encoded by KMAKEL_15750.
- Glyceraldehyde3-phosphate + Sedoheptulose7-phosphate <=> D-fructose-6-phosphate + D-Erythrose4-phosphate in the cytosol. sedoheptulose-7-phosphate:D-glyceraldehyde-3-phosphate glyceronetransferase (EC 2.2.1.2), encoded by KMAKEL_06340.
- 3-Phospho-D-erythronate <=> H2O + Phosphoenol-4-deoxy-3-tetrulosonate in the cytosol. 3-Phospho-D-erythronate hydro-lyase (EC 4.2.1.11), encoded by KMAKEL_01770 or KMAKEL_20325.